Neuro SBML fbc format (chaplenf/microBiome-v2.1): genome-scale metabolic model of an organism or community that the file does not name
File Neuro SBML fbc format.xml in the GitHub repository chaplenf/microBiome-v2.1.

The model has 1104 reactions, 1015 metabolites and 578 genes. Metabolites by compartment: cytosol 936, periplasm 79.
The model file names no subsystems; reactions are grouped by the subsystem or pathway that their identifiers have in BiGG, VMH, KEGG or MetaCyc, so a group may be only a fragment of its pathway.

Subsystems (reactions, genes):
- Reactions with no subsystem: 302, 178
- Transport: 92, 54
- Exchange and demand reactions: 75, 0
- Purine metabolism: 58, 34
- Fatty acid biosynthesis: 37, 10
- Pyrimidine metabolism: 33, 28
- Cysteine and methionine metabolism: 29, 18
- Glycine, serine and threonine metabolism: 25, 26
- Phenylalanine, tyrosine and tryptophan biosynthesis: 21, 17
- Porphyrin and chlorophyll metabolism: 19, 15
- Lipopolysaccharide biosynthesis: 18, 2
- Fatty acid elongation: 18, 3
- Arginine and proline metabolism: 17, 13
- Ubiquinone and other terpenoid-quinone biosynthesis: 17, 14
- Folate biosynthesis: 15, 8
- Glycolysis / Gluconeogenesis: 15, 17
- Pantothenate and CoA biosynthesis: 14, 10
- Amino sugar and nucleotide sugar metabolism: 14, 13
- Valine, leucine and isoleucine biosynthesis: 13, 7
- Alanine, aspartate and glutamate metabolism: 13, 13
- Terpenoid backbone biosynthesis: 12, 8
- Histidine metabolism: 11, 14
- One carbon pool by folate: 11, 5
- Glycerophospholipid metabolism: 11, 8
- Citrate cycle (TCA cycle): 11, 9
- Lysine biosynthesis: 10, 9
- Fatty Acid Degradation: 10, 4
- Glyoxylate and dicarboxylate metabolism: 10, 14
- Nicotinate and nicotinamide metabolism: 10, 10
- Riboflavin metabolism: 9, 5
- Nitrogen metabolism: 9, 11
- Pentose phosphate pathway: 9, 9
- Thiamine metabolism: 8, 5
- Peptidoglycan biosynthesis: 7, 5
- Lysine degradation: 7, 6
- Vitamin B6 metabolism: 7, 7
- Valine, leucine and isoleucine degradation: 7, 4
- Pyruvate metabolism: 6, 8
- Glutathione metabolism: 6, 8
- Streptomycin biosynthesis: 6, 6
- Propanoate metabolism: 6, 4
- Biotin metabolism: 5, 5
- Carbon fixation in photosynthetic organisms: 5, 6
- Starch and sucrose metabolism: 4, 4
- Methane metabolism: 4, 3
- Fructose and mannose metabolism: 3, 3
- beta-Alanine metabolism: 3, 2
- Glycerolipid metabolism: 3, 4
- superpathway of chorismate metabolism: 3, 1
- D-Alanine metabolism: 3, 3
- D-Glutamine and D-glutamate metabolism: 3, 3
- Lipid A-core biosynthesis (E. coli K-12): 2, 0
- long-chain fatty acid activation: 2, 4
- Pentose and glucuronate interconversions: 2, 3
- Phenylalanine metabolism: 2, 4
- glycerol-3-phosphate to cytochrome bo oxidase electron transfer: 2, 1
- Taurine and hypotaurine metabolism: 2, 2
- Inositol phosphate metabolism: 2, 1
- Galactose metabolism: 2, 3
- Sulfur metabolism: 2, 3
- Selenocompound metabolism: 1, 1
- glycerol degradation V: 1, 1
- L-leucine degradation I: 1, 0
- superpathway of (Kdo)2-lipid A biosynthesis: 1, 0
- Tropane, piperidine and pyridine alkaloid biosynthesis: 1, 0
- aminopropanol phosphate biosynthesis II: 1, 0
- superpathway of phospholipid biosynthesis I (bacteria): 1, 2
- superpathway of histidine, purine, and pyrimidine biosynthesis: 1, 1
- Tyrosine metabolism: 1, 1
- L-lysine biosynthesis I: 1, 1
- pyruvate fermentation to hexanol (engineered): 1, 1
- Carbon fixation pathways in prokaryotes: 1, 3
- ophiobolin F biosynthesis: 1, 2
- rubber biosynthesis: 1, 1
- enterobacterial common antigen biosynthesis: 1, 1
- Cyanoamino acid metabolism: 1, 1
- superoxide radicals degradation: 1, 1
- pentose phosphate pathway (oxidative branch) I: 1, 1
- aerobic respiration I (cytochrome c): 1, 15
- sedoheptulose bisphosphate bypass: 1, 1
- formaldehyde assimilation I (serine pathway): 1, 0
- ATP biosynthesis: 1, 8

Biomass reaction Biomass: 54.613 H2O + 1059.94 ATP + 0.001412 NADH_C21H27N7O14P2 + 3.5e-05 NADH + 0.000265 NADPH + 8.8e-05 NADP + 0.000132 CoA + 0.009925 NH3 + 0.000177 FAD + 0.000177 Pyridoxal phosphate + 0.000177 S-Adenosyl-L-methionine + 0.000221 Acetyl-CoA + 0.272517 L-Glutamate + 0.000177 Heme + 0.634419 Glycine + 0.531953 L-Alanine + 0.165305 GTP + 0.355362 L-Lysine + 0.249625 L-Aspartate + 0.000177 GSH + 0.003308 Sulfate + 0.306309 L-Arginine + 0.102603 CTP + 0.272517 L-Glutamine + 0.223464 L-Serine + 0.000177 TPP + 0.002647 Cu2+ + 0.15915 L-Methionine + 0.110746 UTP + 0.00397 Ca2+ + 0.058864 L-Tryptophan + 0.191852 L-Phenylalanine + 0.142799 L-Tyrosine + 2.5e-05 Malonyl-CoA + 7.8e-05 Succinyl-CoA + 0.094836 L-Cysteine + 0.000177 Tetrahydrofolate + 0.00397 Cl- + 0.466549 L-Leucine + 0.01961 dATP + 0.027803 Putrescine + 0.098106 L-Histidine + 0.228914 L-Proline + 0.249625 L-Asparagine + 0.07401 Glycogen + 0.438207 L-Valine + 0.262706 L-Threonine + 0.000177 10-Formyltetrahydrofolate + 0.148874 K+ + 0.000177 Chorismate + 0.000177 Riboflavin + 0.020248 dGTP + 0.006617 Mg_Mg + 0.005758 Spermidine + 0.300859 L-Isoleucine + 0.000177 5-Methyltetrahydrofolate + 0.020248 dCTP + 0.01961 TTP + 0.000177 Siroheme + 5.5e-05 Bactoprenyl diphosphate + 0.005955 Fe2+ + 0.005955 fe3 + 0.000177 hemeO + 0.000177 2-Demethylmenaquinol 8 + 0.002761 cardiolipin tetrahexadecanoyl + 0.00564533 cardiolipin tetrahexadec-9-enoyl + 0.006444 core oligosaccharide lipid A + 0.000177 Menaquinol 8 + 0.041416 phosphatidylethanolamine dihexadecanoyl + 0.084681 phosphatidylethanolamine dihexadec-9enoyl + 0.00994 Phosphatidylglycerophosphate dihexadecanoyl + 0.020323 Phosphatidylglycerophosphate dihexadec-9-enoyl + 0.000177 Ubiquinone-8 + 0.010292 Peptidoglycan polymer (n subunits) + Protein biosynthesis + DNA replication + RNA transcription => 1059.81 ADP + 1059.81 Phosphate + 0.5927 PPi + 1059.81 H+ + Biomass + 0.07401 glycogen(n-1) + 0.010292 Peptidoglycan polymer (n-1 subunits)